Transport reactions in Homo sapiens (part 3 of 22)
Subsystem of blankName (saracardoso/Metabolic_Models), a genome-scale metabolic model of Homo sapiens. It holds 4034 reactions and 586 genes.

286. MAR06091
   HCO3- [cytosol] + S-glutathionyl-ethacrynic acid [cytosol] + sulfotaurolithocholate [extracellular] => HCO3- [extracellular] + S-glutathionyl-ethacrynic acid [extracellular] + sulfotaurolithocholate [cytosol]
   Genes: SLCO1A2 and SLCO1B3
   Evidence: PMID 11076394, 11076396, 14579113
   MetaNetX MNXR106086 Closed in the default model.

287. MAR09621
   Na+ [extracellular] + sulfotaurolithocholate [extracellular] => Na+ [cytosol] + sulfotaurolithocholate [cytosol]
   Genes: SLC10A6

288. MAR06068
   glutathionyl-leukotriene C4 [cytosol] + HCO3- [cytosol] + lithocholate [extracellular] => glutathionyl-leukotriene C4 [extracellular] + HCO3- [extracellular] + lithocholate [cytosol]
   Genes: SLCO1A2 and SLCO1B3
   Evidence: PMID 11076394, 11076396, 14579113
   MetaNetX MNXR106063 Closed in the default model.

289. Transport of Lithocholate, Active Transport, EC 6.3.2.11
   ATP [cytosol] + H2O [cytosol] + lithocholate [cytosol] => ADP [cytosol] + H+ [cytosol] + lithocholate [extracellular] + Pi [cytosol]
   Genes: ABCB11 or ABCC3 or ABCC11
   Evidence: PMID 19498215 Closed in the default model.

290. MAR06069
   HCO3- [cytosol] + lithocholate [extracellular] + S-glutathionyl-2-4-dinitrobenzene [cytosol] => HCO3- [extracellular] + lithocholate [cytosol] + S-glutathionyl-2-4-dinitrobenzene [extracellular]
   Genes: SLCO1A2 and SLCO1B3
   Evidence: PMID 11076394, 11076396, 14579113
   MetaNetX MNXR106064 Closed in the default model.

291. Transport of Lithocholate, Sodium Symport
   lithocholate [cytosol] + Na+ [cytosol] => lithocholate [extracellular] + Na+ [extracellular]
   Genes: SLC10A1
   Evidence: PMID 19498215 Closed in the default model.

292. MAR06070
   HCO3- [cytosol] + lithocholate [extracellular] + S-glutathionyl-ethacrynic acid [cytosol] => HCO3- [extracellular] + lithocholate [cytosol] + S-glutathionyl-ethacrynic acid [extracellular]
   Genes: SLCO1A2 and SLCO1B3
   Evidence: PMID 11076394, 11076396, 14579113
   MetaNetX MNXR106065 Closed in the default model.

293. MAR06071
   glutathionyl-leukotriene C4 [cytosol] + HCO3- [cytosol] + taurolithocholate [extracellular] => glutathionyl-leukotriene C4 [extracellular] + HCO3- [extracellular] + taurolithocholate [cytosol]
   Genes: SLCO1A2 and SLCO1B3
   Evidence: PMID 11076394, 11076396, 14579113
   MetaNetX MNXR106066 Closed in the default model.

294. MAR06072
   HCO3- [cytosol] + S-glutathionyl-2-4-dinitrobenzene [cytosol] + taurolithocholate [extracellular] => HCO3- [extracellular] + S-glutathionyl-2-4-dinitrobenzene [extracellular] + taurolithocholate [cytosol]
   Genes: SLCO1A2 and SLCO1B3
   Evidence: PMID 11076394, 11076396, 14579113
   MetaNetX MNXR106067 Closed in the default model.

295. MAR06074
   glutathionyl-leukotriene C4 [cytosol] + glycolithocholate [extracellular] + HCO3- [cytosol] => glutathionyl-leukotriene C4 [extracellular] + glycolithocholate [cytosol] + HCO3- [extracellular]
   Genes: SLCO1A2 and SLCO1B3
   Evidence: PMID 11076394, 11076396, 14579113
   MetaNetX MNXR106069 Closed in the default model.

296. MAR06075
   glycolithocholate [extracellular] + HCO3- [cytosol] + S-glutathionyl-2-4-dinitrobenzene [cytosol] => glycolithocholate [cytosol] + HCO3- [extracellular] + S-glutathionyl-2-4-dinitrobenzene [extracellular]
   Genes: SLCO1A2 and SLCO1B3
   Evidence: PMID 11076394, 11076396, 14579113
   MetaNetX MNXR106070 Closed in the default model.

297. MAR06080
   glutathionyl-leukotriene C4 [cytosol] + HCO3- [cytosol] + tauroursodeoxycholate [extracellular] => glutathionyl-leukotriene C4 [extracellular] + HCO3- [extracellular] + tauroursodeoxycholate [cytosol]
   Genes: SLCO1A2 and SLCO1B3
   Evidence: PMID 11076394, 11076396, 14579113
   MetaNetX MNXR106075 Closed in the default model.

298. MAR06081
   HCO3- [cytosol] + S-glutathionyl-2-4-dinitrobenzene [cytosol] + tauroursodeoxycholate [extracellular] => HCO3- [extracellular] + S-glutathionyl-2-4-dinitrobenzene [extracellular] + tauroursodeoxycholate [cytosol]
   Genes: SLCO1A2 and SLCO1B3
   Evidence: PMID 11076394, 11076396, 14579113
   MetaNetX MNXR106076 Closed in the default model.

299. MAR06084
   glycoursodeoxycholate [extracellular] + HCO3- [cytosol] + S-glutathionyl-2-4-dinitrobenzene [cytosol] => glycoursodeoxycholate [cytosol] + HCO3- [extracellular] + S-glutathionyl-2-4-dinitrobenzene [extracellular]
   Genes: SLCO1A2 and SLCO1B3
   Evidence: PMID 11076394, 11076396, 14579113
   MetaNetX MNXR106079 Closed in the default model.

300. MAR06085
   glycoursodeoxycholate [extracellular] + HCO3- [cytosol] + S-glutathionyl-ethacrynic acid [cytosol] => glycoursodeoxycholate [cytosol] + HCO3- [extracellular] + S-glutathionyl-ethacrynic acid [extracellular]
   Genes: SLCO1A2 and SLCO1B3
   Evidence: PMID 11076394, 11076396, 14579113
   MetaNetX MNXR106080 Closed in the default model.

301. MAR06086
   glutathionyl-leukotriene C4 [cytosol] + HCO3- [cytosol] + sulfoglycolithocholate [extracellular] => glutathionyl-leukotriene C4 [extracellular] + HCO3- [extracellular] + sulfoglycolithocholate [cytosol]
   Genes: SLCO1A2 and SLCO1B3
   Evidence: PMID 11076394, 11076396, 14579113
   MetaNetX MNXR106081 Closed in the default model.

302. MAR06087
   HCO3- [cytosol] + S-glutathionyl-2-4-dinitrobenzene [cytosol] + sulfoglycolithocholate [extracellular] => HCO3- [extracellular] + S-glutathionyl-2-4-dinitrobenzene [extracellular] + sulfoglycolithocholate [cytosol]
   Genes: SLCO1A2 and SLCO1B3
   Evidence: PMID 11076394, 11076396, 14579113
   MetaNetX MNXR106082 Closed in the default model.

303. MAR06092
   glutathionyl-leukotriene C4 [cytosol] + HCO3- [cytosol] + sulfochenodeoxycholate [extracellular] => glutathionyl-leukotriene C4 [extracellular] + HCO3- [extracellular] + sulfochenodeoxycholate [cytosol]
   Genes: SLCO1A2 and SLCO1B3
   Evidence: PMID 11076394, 11076396, 14579113
   MetaNetX MNXR106087 Closed in the default model.

304. Transport of Bile Acid, Sulfochenodeoxycholate, Active Transport
   ATP [cytosol] + H2O [cytosol] + sulfochenodeoxycholate [cytosol] => ADP [cytosol] + H+ [cytosol] + Pi [cytosol] + sulfochenodeoxycholate [extracellular]
   Genes: ABCC2 or ABCC3 or ABCG2 or ABCC4
   Evidence: PMID 19498215 Closed in the default model.

305. MAR05439
   2 Na+ [extracellular] + sulfochenodeoxycholate [extracellular] => 2 Na+ [cytosol] + sulfochenodeoxycholate [cytosol]
   Genes: SLC10A1 or SLC10A2
   Evidence: PMID 11076396, 11819755, 17404808, 6384004
   MetaNetX MNXR105485 Closed in the default model.

306. MAR06093
   HCO3- [cytosol] + S-glutathionyl-2-4-dinitrobenzene [cytosol] + sulfochenodeoxycholate [extracellular] => HCO3- [extracellular] + S-glutathionyl-2-4-dinitrobenzene [extracellular] + sulfochenodeoxycholate [cytosol]
   Genes: SLCO1A2 and SLCO1B3
   Evidence: PMID 11076394, 11076396, 14579113
   MetaNetX MNXR106088 Closed in the default model.

307. Chenodeoxycholic acid 3-sulfate transport via bicarbonate countertransport
   HCO3- [cytosol] + sulfochenodeoxycholate [extracellular] => HCO3- [extracellular] + sulfochenodeoxycholate [cytosol]
   Genes: SLCO1B3 or SLCO1B1
   Evidence: PMID 19131563 Closed in the default model.

308. MAR06096
   HCO3- [cytosol] + thyroxine [extracellular] => HCO3- [extracellular] + thyroxine [cytosol]
   Genes: SLCO1A2 or SLCO4A1 or SLCO1B1 or SLCO1C1
   MetaNetX MNXR104855 Closed in the default model.

309. MAR06055
   thyroxine [cytosol] => thyroxine [extracellular]
   Genes: SLCO4A1 or SLCO1B1 or SLCO1C1 or SLC16A2 or SLCO3A1
   Evidence: PMID 12883891, 12856180, 11023036, 1554704, 18021224, 4553030, 793184, 8725559, 8781017, 12739169
   MetaNetX MNXR104856 Closed in the default model.

310. MAR06097
   GSH [cytosol] + HCO3- [cytosol] + thyroxine [extracellular] => GSH [extracellular] + HCO3- [extracellular] + thyroxine [cytosol]
   Genes: SLCO1A2 and SLCO1B3
   Evidence: PMID 11076394, 11076396, 14579113
   MetaNetX MNXR106091 Closed in the default model.

311. MAR06111
   glutathionyl-leukotriene C4 [cytosol] + HCO3- [cytosol] + thyroxine [extracellular] => glutathionyl-leukotriene C4 [extracellular] + HCO3- [extracellular] + thyroxine [cytosol]
   Genes: SLCO1A2 and SLCO1B3
   Evidence: PMID 14579113, 11076396
   MetaNetX MNXR106103 Closed in the default model.

312. MAR06112
   HCO3- [cytosol] + S-glutathionyl-2-4-dinitrobenzene [cytosol] + thyroxine [extracellular] => HCO3- [extracellular] + S-glutathionyl-2-4-dinitrobenzene [extracellular] + thyroxine [cytosol]
   Genes: SLCO1A2 and SLCO1B3
   Evidence: PMID 14579113, 11076396
   MetaNetX MNXR106104 Closed in the default model.

313. MAR06098
   HCO3- [cytosol] + triiodothyronine [extracellular] => HCO3- [extracellular] + triiodothyronine [cytosol]
   Genes: SLCO1A2 or SLCO4A1 or SLCO1B3 or SLCO1B1 or SLCO1C1
   MetaNetX MNXR104938 Closed in the default model.

314. MAR06056
   triiodothyronine [cytosol] <=> triiodothyronine [extracellular]
   Genes: SLC16A2
   Evidence: PMID 12883891, 12856180, 11023036, 1554704, 18021224, 4553030, 793184, 8725559, 8781017, 12739169
   MetaNetX MNXR104939

315. MAR06099
   GSH [cytosol] + HCO3- [cytosol] + triiodothyronine [extracellular] => GSH [extracellular] + HCO3- [extracellular] + triiodothyronine [cytosol]
   Genes: SLCO1A2 and SLCO1B3
   Evidence: PMID 11076394, 11076396, 14579113
   MetaNetX MNXR106092 Closed in the default model.

316. MAR06797
   triiodothyronine [cytosol] <=> triiodothyronine [endoplasmic reticulum]

317. MAR06114
   glutathionyl-leukotriene C4 [cytosol] + HCO3- [cytosol] + triiodothyronine [extracellular] => glutathionyl-leukotriene C4 [extracellular] + HCO3- [extracellular] + triiodothyronine [cytosol]
   Genes: SLCO1A2 and SLCO1B3
   Evidence: PMID 14579113, 11076396
   MetaNetX MNXR106106 Closed in the default model.

318. MAR06115
   HCO3- [cytosol] + S-glutathionyl-2-4-dinitrobenzene [cytosol] + triiodothyronine [extracellular] => HCO3- [extracellular] + S-glutathionyl-2-4-dinitrobenzene [extracellular] + triiodothyronine [cytosol]
   Genes: SLCO1A2 and SLCO1B3
   Evidence: PMID 14579113, 11076396
   MetaNetX MNXR106107 Closed in the default model.

319. MAR06116
   HCO3- [cytosol] + S-glutathionyl-ethacrynic acid [cytosol] + triiodothyronine [extracellular] => HCO3- [extracellular] + S-glutathionyl-ethacrynic acid [extracellular] + triiodothyronine [cytosol]
   Genes: SLCO1A2 and SLCO1B3
   Evidence: PMID 14579113, 11076396
   MetaNetX MNXR106108 Closed in the default model.

320. MAR06100
   GSH [cytosol] + HCO3- [cytosol] + reverse triiodthyronine [extracellular] => GSH [extracellular] + HCO3- [extracellular] + reverse triiodthyronine [cytosol]
   Genes: SLCO1A2 and SLCO1B3
   Evidence: PMID 11076394, 11076396, 14579113
   MetaNetX MNXR106093 Closed in the default model.

321. MAR06257
   reverse triiodthyronine [cytosol] => reverse triiodthyronine [extracellular]
   Genes: SLCO4A1 or SLCO1B1 or SLCO1C1
   Evidence: PMID 12883891, 12856180, 11023036, 1554704, 18021224, 4553030, 793184, 8725559, 8781017, 12739169
   MetaNetX MNXR106237 Closed in the default model.

322. MAR06117
   glutathionyl-leukotriene C4 [cytosol] + HCO3- [cytosol] + reverse triiodthyronine [extracellular] => glutathionyl-leukotriene C4 [extracellular] + HCO3- [extracellular] + reverse triiodthyronine [cytosol]
   Genes: SLCO1A2 and SLCO1B3
   Evidence: PMID 14579113, 11076396
   MetaNetX MNXR106109 Closed in the default model.

323. MAR06118
   HCO3- [cytosol] + reverse triiodthyronine [extracellular] + S-glutathionyl-2-4-dinitrobenzene [cytosol] => HCO3- [extracellular] + reverse triiodthyronine [cytosol] + S-glutathionyl-2-4-dinitrobenzene [extracellular]
   Genes: SLCO1A2 and SLCO1B3
   Evidence: PMID 14579113, 11076396
   MetaNetX MNXR106110 Closed in the default model.

324. MAR06119
   HCO3- [cytosol] + reverse triiodthyronine [extracellular] + S-glutathionyl-ethacrynic acid [cytosol] => HCO3- [extracellular] + reverse triiodthyronine [cytosol] + S-glutathionyl-ethacrynic acid [extracellular]
   Genes: SLCO1A2 and SLCO1B3
   Evidence: PMID 14579113, 11076396
   MetaNetX MNXR106111 Closed in the default model.

325. MAR06101
   HCO3- [cytosol] + prostaglandin E2 [extracellular] => HCO3- [extracellular] + prostaglandin E2 [cytosol]
   Genes: SLCO1A2 or SLCO4A1 or SLCO2A1 or SLCO3A1
   MetaNetX MNXR103201 Closed in the default model.

326. MAR08935
   ATP [cytosol] + H2O [cytosol] + prostaglandin E2 [cytosol] => ADP [cytosol] + H+ [cytosol] + Pi [cytosol] + prostaglandin E2 [extracellular]
   Genes: ABCC4
   MetaNetX MNXR103203

327. MAR06102
   GSH [cytosol] + HCO3- [cytosol] + prostaglandin E2 [extracellular] => GSH [extracellular] + HCO3- [extracellular] + prostaglandin E2 [cytosol]
   Genes: SLCO1A2 and SLCO1B3
   Evidence: PMID 11076394, 11076396, 14579113
   MetaNetX MNXR106094 Closed in the default model.

328. Transport of Prostaglandin E2, Endoplasmatic Reticulum, EC 6.2.1.2
   prostaglandin E2 [endoplasmic reticulum] <=> prostaglandin E2 [cytosol]
   Rhea 50987, 50984

329. MAR06120
   glutathionyl-leukotriene C4 [cytosol] + HCO3- [cytosol] + prostaglandin E2 [extracellular] => glutathionyl-leukotriene C4 [extracellular] + HCO3- [extracellular] + prostaglandin E2 [cytosol]
   Genes: SLCO1A2 and SLCO1B3
   Evidence: PMID 14579113, 11076396
   MetaNetX MNXR106112 Closed in the default model.

330. MAR06121
   HCO3- [cytosol] + prostaglandin E2 [extracellular] + S-glutathionyl-2-4-dinitrobenzene [cytosol] => HCO3- [extracellular] + prostaglandin E2 [cytosol] + S-glutathionyl-2-4-dinitrobenzene [extracellular]
   Genes: SLCO1A2 and SLCO1B3
   Evidence: PMID 14579113, 11076396
   MetaNetX MNXR106113 Closed in the default model.

331. MAR06122
   HCO3- [cytosol] + prostaglandin E2 [extracellular] + S-glutathionyl-ethacrynic acid [cytosol] => HCO3- [extracellular] + prostaglandin E2 [cytosol] + S-glutathionyl-ethacrynic acid [extracellular]
   Genes: SLCO1A2 and SLCO1B3
   Evidence: PMID 14579113, 11076396
   MetaNetX MNXR106114 Closed in the default model.

332. MAR06246
   prostaglandin E2 [extracellular] => prostaglandin E2 [cytosol]
   Genes: SLC22A2 or SLC22A3 or SLCO2A1 or SLC22A1 or SLCO3A1
   Evidence: PMID 12883891, 12856180, 11023036, 1554704, 18021224, 4553030, 793184, 8725559, 8781017, 12739169
   Rhea 50985, 50984

333. MAR06103
   GSH [cytosol] + HCO3- [cytosol] + leukotriene C4 [extracellular] => GSH [extracellular] + HCO3- [extracellular] + leukotriene C4 [cytosol]
   Genes: SLCO1B1
   Evidence: PMID 11076394, 11076396, 14579113
   MetaNetX MNXR106095 Closed in the default model.

334. MAR01082
   leukotriene C4 [cytosol] => leukotriene C4 [extracellular]
   Genes: ABCC1
   Evidence: PMID 2753893, 10064732
   MetaNetX MNXR106233

335. MAR06126
   glutathionyl-leukotriene C4 [cytosol] + HCO3- [cytosol] + leukotriene C4 [extracellular] => glutathionyl-leukotriene C4 [extracellular] + HCO3- [extracellular] + leukotriene C4 [cytosol]
   Genes: SLCO1B1
   Evidence: PMID 14579113, 11076396
   MetaNetX MNXR106118 Closed in the default model.

336. MAR06127
   HCO3- [cytosol] + leukotriene C4 [extracellular] + S-glutathionyl-2-4-dinitrobenzene [cytosol] => HCO3- [extracellular] + leukotriene C4 [cytosol] + S-glutathionyl-2-4-dinitrobenzene [extracellular]
   Genes: SLCO1B1
   Evidence: PMID 14579113, 11076396
   MetaNetX MNXR106119 Closed in the default model.

337. MAR06128
   HCO3- [cytosol] + leukotriene C4 [extracellular] + S-glutathionyl-ethacrynic acid [cytosol] => HCO3- [extracellular] + leukotriene C4 [cytosol] + S-glutathionyl-ethacrynic acid [extracellular]
   Genes: SLCO1B1
   Evidence: PMID 14579113, 11076396
   MetaNetX MNXR106120 Closed in the default model.

338. MAR08551
   HCO3- [cytosol] + leukotriene C4 [extracellular] => HCO3- [extracellular] + leukotriene C4 [cytosol]
   Genes: SLCO1B3 or SLCO1B1
   MetaNetX MNXR101046 Closed in the default model.

339. Leukotriene Transport by ABCa8
   ATP [cytosol] + H2O [cytosol] + leukotriene C4 [extracellular] => ADP [cytosol] + H+ [cytosol] + leukotriene C4 [cytosol] + Pi [cytosol]
   Genes: ABCA8
   Rhea 65961, 65960 Closed in the default model.

340. MAR06104
   bilirubin-bisglucuronoside [extracellular] + GSH [cytosol] + HCO3- [cytosol] => bilirubin-bisglucuronoside [cytosol] + GSH [extracellular] + HCO3- [extracellular]
   Genes: SLCO1B1
   Evidence: PMID 11076394, 11076396, 14579113
   MetaNetX MNXR106096 Closed in the default model.

341. MAR06250
   bilirubin-bisglucuronoside [cytosol] => bilirubin-bisglucuronoside [extracellular]
   Genes: SLC22A10
   Evidence: PMID 12883891, 12856180, 11023036, 1554704, 18021224, 4553030, 793184, 8725559, 8781017, 12739169
   MetaNetX MNXR96253 Closed in the default model.

342. MAR06136
   bilirubin-bisglucuronoside [extracellular] + glutathionyl-leukotriene C4 [cytosol] + HCO3- [cytosol] => bilirubin-bisglucuronoside [cytosol] + glutathionyl-leukotriene C4 [extracellular] + HCO3- [extracellular]
   Genes: SLCO1B1
   Evidence: PMID 14579113, 11076396
   MetaNetX MNXR106127 Closed in the default model.

343. Glucuronidated Compound Transport
   bilirubin-bisglucuronoside [cytosol] => bilirubin-bisglucuronoside [endoplasmic reticulum]
   MetaNetX MNXR96253 Closed in the default model.

344. MAR01895
   ATP [endoplasmic reticulum] + bilirubin-bisglucuronoside [endoplasmic reticulum] + H2O [endoplasmic reticulum] => ADP [endoplasmic reticulum] + bilirubin-bisglucuronoside [extracellular] + H+ [endoplasmic reticulum] + Pi [endoplasmic reticulum]
   Genes: ABCC2 or ABCC1 or ABCC3
   Evidence: PMID 16983557, 16847695
   MetaNetX MNXR96252 Closed in the default model.

345. MAR06137
   bilirubin-bisglucuronoside [extracellular] + HCO3- [cytosol] + S-glutathionyl-2-4-dinitrobenzene [cytosol] => bilirubin-bisglucuronoside [cytosol] + HCO3- [extracellular] + S-glutathionyl-2-4-dinitrobenzene [extracellular]
   Genes: SLCO1B1
   Evidence: PMID 14579113, 11076396
   MetaNetX MNXR106128 Closed in the default model.

346. MAR06138
   bilirubin-bisglucuronoside [extracellular] + HCO3- [cytosol] + S-glutathionyl-ethacrynic acid [cytosol] => bilirubin-bisglucuronoside [cytosol] + HCO3- [extracellular] + S-glutathionyl-ethacrynic acid [extracellular]
   Genes: SLCO1B1
   Evidence: PMID 14579113, 11076396
   MetaNetX MNXR106129 Closed in the default model.

347. MAR08631
   bilirubin-bisglucuronoside [extracellular] + HCO3- [cytosol] => bilirubin-bisglucuronoside [cytosol] + HCO3- [extracellular]
   Genes: SLCO1B1
   MetaNetX MNXR96251 Closed in the default model.

348. MAR06105
   GSH [cytosol] + HCO3- [cytosol] + thromboxane B2 [extracellular] => GSH [extracellular] + HCO3- [extracellular] + thromboxane B2 [cytosol]
   Genes: SLCO1B1
   Evidence: PMID 11076394, 11076396, 14579113
   MetaNetX MNXR106097 Closed in the default model.

349. MAR06253
   thromboxane B2 [cytosol] <=> thromboxane B2 [extracellular]
   Genes: SLC22A10
   Evidence: PMID 12883891, 12856180, 11023036, 1554704, 18021224, 4553030, 793184, 8725559, 8781017, 12739169
   Rhea 50995, 50992; MetaNetX MNXR106236

350. MAR06145
   glutathionyl-leukotriene C4 [cytosol] + HCO3- [cytosol] + thromboxane B2 [extracellular] => glutathionyl-leukotriene C4 [extracellular] + HCO3- [extracellular] + thromboxane B2 [cytosol]
   Genes: SLCO1B1
   Evidence: PMID 14579113, 11076396
   MetaNetX MNXR106136 Closed in the default model.

351. Transport of Thromboxane B2
   thromboxane B2 [cytosol] <=> thromboxane B2 [endoplasmic reticulum]
   Rhea 50995, 50992; MetaNetX MNXR106236

352. Transport of Thromboxane B2
   ATP [cytosol] + H2O [cytosol] + thromboxane B2 [cytosol] => ADP [cytosol] + H+ [cytosol] + Pi [cytosol] + thromboxane B2 [extracellular]
   Evidence: PMID 15070098
   MetaNetX MNXR163125 Closed in the default model.

353. MAR06146
   HCO3- [cytosol] + S-glutathionyl-2-4-dinitrobenzene [cytosol] + thromboxane B2 [extracellular] => HCO3- [extracellular] + S-glutathionyl-2-4-dinitrobenzene [extracellular] + thromboxane B2 [cytosol]
   Genes: SLCO1B1
   Evidence: PMID 14579113, 11076396
   MetaNetX MNXR106137 Closed in the default model.

354. MAR06147
   HCO3- [cytosol] + S-glutathionyl-ethacrynic acid [cytosol] + thromboxane B2 [extracellular] => HCO3- [extracellular] + S-glutathionyl-ethacrynic acid [extracellular] + thromboxane B2 [cytosol]
   Genes: SLCO1B1
   Evidence: PMID 14579113, 11076396
   MetaNetX MNXR106138 Closed in the default model.

355. MAR06106
   GSH [cytosol] + HCO3- [cytosol] + leukotriene E4 [extracellular] => GSH [extracellular] + HCO3- [extracellular] + leukotriene E4 [cytosol]
   Genes: SLCO1B1
   Evidence: PMID 11076394, 11076396, 14579113
   MetaNetX MNXR106098 Closed in the default model.

356. MAR01086
   leukotriene E4 [cytosol] <=> leukotriene E4 [extracellular]
   Genes: SLC22A10
   Evidence: PMID 12883891, 12856180, 11023036, 1554704, 18021224, 4553030, 793184, 8725559, 8781017, 12739169

357. MAR06154
   glutathionyl-leukotriene C4 [cytosol] + HCO3- [cytosol] + leukotriene E4 [extracellular] => glutathionyl-leukotriene C4 [extracellular] + HCO3- [extracellular] + leukotriene E4 [cytosol]
   Genes: SLCO1B1
   Evidence: PMID 14579113, 11076396
   MetaNetX MNXR106145 Closed in the default model.

358. MAR01286
   leukotriene E4 [cytosol] => leukotriene E4 [peroxisome]

359. MAR01089
   leukotriene E4 [cytosol] <=> leukotriene E4 [nucleus]

360. MAR06155
   HCO3- [cytosol] + leukotriene E4 [extracellular] + S-glutathionyl-2-4-dinitrobenzene [cytosol] => HCO3- [extracellular] + leukotriene E4 [cytosol] + S-glutathionyl-2-4-dinitrobenzene [extracellular]
   Genes: SLCO1B1
   Evidence: PMID 14579113, 11076396
   MetaNetX MNXR106146 Closed in the default model.

361. MAR06156
   HCO3- [cytosol] + leukotriene E4 [extracellular] + S-glutathionyl-ethacrynic acid [cytosol] => HCO3- [extracellular] + leukotriene E4 [cytosol] + S-glutathionyl-ethacrynic acid [extracellular]
   Genes: SLCO1B1
   Evidence: PMID 14579113, 11076396
   MetaNetX MNXR106147 Closed in the default model.

362. MAR06243
   serotonin [cytosol] => serotonin [extracellular]
   Genes: SLC22A2 or SLC22A3 or SLC29A4 or SLC22A1
   Evidence: PMID 12883891
   MetaNetX MNXR104538 Closed in the default model.

363. MAR06244
   2 K+ [cytosol] + 2 Na+ [extracellular] + serotonin [extracellular] => 2 K+ [extracellular] + 2 Na+ [cytosol] + serotonin [cytosol]
   Genes: SLC6A4

364. MAR09612
   Na+ [extracellular] + serotonin [extracellular] => Na+ [cytosol] + serotonin [cytosol] Closed in the default model.

365. Serotonin Transport by Ent4
   H+ [extracellular] + serotonin [extracellular] => H+ [cytosol] + serotonin [cytosol]
   Genes: SLC29A4 Closed in the default model.

366. MAR06241
   noradrenaline [cytosol] => noradrenaline [extracellular]
   Genes: SLC22A2 or SLC22A3 or SLC29A4 or SLC22A1
   Evidence: PMID 12883891
   MetaNetX MNXR102019 Closed in the default model.

367. MAR06214
   GSH [cytosol] + HCO3- [cytosol] + noradrenaline [extracellular] => GSH [extracellular] + HCO3- [extracellular] + noradrenaline [cytosol]
   Genes: SLCO1A2 and SLCO1B3
   Evidence: PMID 14579113
   MetaNetX MNXR106206 Closed in the default model.

368. MAR07637
   2 ATP [cytosol] + 2 H2O [cytosol] + 3 noradrenaline [cytosol] => 2 ADP [cytosol] + 2 H+ [cytosol] + 3 noradrenaline [extracellular] + 2 Pi [cytosol]
   Genes: SLC18A1 or SLC18A2
   MetaNetX MNXR102017 Closed in the default model.

369. MAR06242
   2 Na+ [extracellular] + noradrenaline [extracellular] => 2 Na+ [cytosol] + noradrenaline [cytosol]
   Genes: SLC6A2 or SLC6A3 Closed in the default model.

370. Secretion of Noradrenaline  via Secretory Vesicle (ATP Driven), EC 2.7.7.18
   ATP [cytosol] + H2O [cytosol] + noradrenaline [cytosol] => ADP [cytosol] + H+ [cytosol] + noradrenaline [extracellular] + Pi [cytosol]
   Genes: SLC18A1 or SLC18A2
   Evidence: PMID 12827358, 15383652
   MetaNetX MNXR102017 Closed in the default model.

371. MAR09615
   Na+ [extracellular] + noradrenaline [extracellular] => Na+ [cytosol] + noradrenaline [cytosol]
   Genes: SLC6A2 or SLC6A3

372. MAR06530
   chloride [extracellular] + 2 sulfate [cytosol] => chloride [cytosol] + 2 sulfate [extracellular]
   Genes: SLC26A6

373. MAR07699
   2 Na+ [extracellular] + sulfate [extracellular] => 2 Na+ [cytosol] + sulfate [cytosol]
   Genes: SLC13A1 or SLC13A4
   MetaNetX MNXR104467 Closed in the default model.

374. MAR04863
   succinate [cytosol] + sulfate [mitochondria] <=> succinate [mitochondria] + sulfate [cytosol]
   Genes: SLC25A10
   Evidence: PMID 14598172, 10585886, 4424886, 4441366, 5099217, 8329439
   MetaNetX MNXR105395

375. MAR04864
   succinate [cytosol] + sulfite [mitochondria] <=> succinate [mitochondria] + sulfite [cytosol]
   Genes: SLC25A10
   Evidence: PMID 14598172, 10585886, 4424886, 4441366, 5099217, 8329439
   MetaNetX MNXR105396

376. MAR03951
   Na+ [cytosol] + sulfite [cytosol] <=> Na+ [extracellular] + sulfite [extracellular]

377. Transport of Methylmalonate, Antiport with Sulphite
   methylmalonate [cytosol] + sulfite [extracellular] => sulfite [cytosol] + methylmalonate [extracellular]
   Evidence: PMID 18213522 Closed in the default model.

378. Transport of Methylmalonate, Antiport with Thio-Sulphate
   methylmalonate [cytosol] + thiosulfate [extracellular] <=> thiosulfate [cytosol] + methylmalonate [extracellular]
   Evidence: PMID 18213522

379. Transport of Methylmalonate, Antiport with Phsophate
   methylmalonate [cytosol] + Pi [extracellular] <=> Pi [cytosol] + methylmalonate [extracellular]
   Evidence: PMID 18213522

380. MAR06522
   malate [cytosol] + thiosulfate [mitochondria] <=> malate [mitochondria] + thiosulfate [cytosol]
   Genes: SLC25A10
   MetaNetX MNXR101357

381. MAR03949
   malate [mitochondria] + OAA [cytosol] => malate [cytosol] + OAA [mitochondria]
   MetaNetX MNXR101346 Closed in the default model.

382. MAR04865
   malate [cytosol] + Pi [mitochondria] => malate [mitochondria] + Pi [cytosol]
   Genes: SLC25A10
   Evidence: PMID 14598172, 10585886, 4424886, 4441366, 5099217, 8329439
   MetaNetX MNXR101374

383. MAR04867
   malate [cytosol] + sulfate [mitochondria] <=> malate [mitochondria] + sulfate [cytosol]
   Genes: SLC25A10
   Evidence: PMID 14598172, 10585886, 4424886, 4441366, 5099217, 8329439
   MetaNetX MNXR101349

384. MAR04868
   malate [cytosol] + sulfite [mitochondria] <=> malate [mitochondria] + sulfite [cytosol]
   Genes: SLC25A10
   Evidence: PMID 14598172, 10585886, 4424886, 4441366, 5099217, 8329439
   MetaNetX MNXR101348

385. MAR04184, EC 1.8.2.1
   2 ferricytochrome C [mitochondria] + H2O [cytosol] + sulfite [cytosol] => 2 ferrocytochrome C [mitochondria] + 2 H+ [cytosol] + sulfate [cytosol]
   Genes: SUOX
   Evidence: PMID 17459792
   KEGG R00528; MetaNetX MNXR106563 Closed in the default model.

386. MAR04871
   malonate [cytosol] + sulfate [mitochondria] <=> malonate [mitochondria] + sulfate [cytosol]
   Genes: SLC25A10
   Evidence: PMID 14598172, 10585886, 4424886, 4441366, 5099217, 8329439
   MetaNetX MNXR105398

387. MAR04872
   malonate [cytosol] + sulfite [mitochondria] <=> malonate [mitochondria] + sulfite [cytosol]
   Genes: SLC25A10
   Evidence: PMID 14598172, 10585886, 4424886, 4441366, 5099217, 8329439
   MetaNetX MNXR105399

388. MAR07770
   sulfate [cytosol] <=> sulfate [lysosome]
   Rhea 34986, 34983; MetaNetX MNXR104469

389. Active Transport, EC 4.1.3.6
   ATP [cytosol] + H2O [cytosol] + sulfate [cytosol] => ADP [cytosol] + H+ [cytosol] + Pi [cytosol] + sulfate [extracellular]
   Evidence: PMID 15297262
   Rhea 10193, 10192; MetaNetX MNXR105437 Closed in the default model.

390. MAR07700
   3 Na+ [extracellular] + sulfate [extracellular] => 3 Na+ [cytosol] + sulfate [cytosol]
   Genes: SLC13A1
   MetaNetX MNXR104468 Closed in the default model.

391. Transport of 5-Hydroxyindoleacetate
   sulfate [cytosol] + 5-hydroxyindoleacetate [extracellular] <=> 5-hydroxyindoleacetate [cytosol] + sulfate [extracellular]
   Genes: SLC4A1

392. MAR08736
   oxalate [cytosol] + 2 sulfate [extracellular] => oxalate [extracellular] + 2 sulfate [cytosol]
   Genes: SLC26A6
   MetaNetX MNXR104465 Closed in the default model.

393. MAR07902
   2 HCO3- [cytosol] + oxalate [extracellular] => 2 HCO3- [extracellular] + oxalate [cytosol]
   Genes: SLC26A3 or SLC26A1 or SLC26A2
   MetaNetX MNXR102235

394. MAR06531
   2 chloride [extracellular] + oxalate [cytosol] => 2 chloride [cytosol] + oxalate [extracellular]
   Genes: SLC26A6

395. MAR06331
   oxalate [cytosol] + Pi [mitochondria] => oxalate [mitochondria] + Pi [cytosol]
   Genes: SLC25A10
   Evidence: PMID 14598172, 10585886, 4424886, 4441366, 5099217, 8329439
   MetaNetX MNXR106293

396. Transport of Quinolinic Acid
   sulfate [cytosol] + quinolinate [extracellular] <=> quinolinate [cytosol] + sulfate [extracellular]
   Genes: SLC22A6

397. MAR09590
   2 H+ [extracellular] + sulfate [extracellular] => 2 H+ [cytosol] + sulfate [cytosol]
   Genes: SLC26A1 or SLC26A2

398. Transport of Methylmalonate, Antiport with Sulphate
   methylmalonate [cytosol] + sulfate [extracellular] => sulfate [cytosol] + methylmalonate [extracellular]
   Evidence: PMID 18213522 Closed in the default model.

399. Transport of L-Malate
   malate [extracellular] <=> malate [cytosol]
   MetaNetX MNXR101367

400. Folate Transport by OATP
   folate [extracellular] + HCO3- [cytosol] => folate [cytosol] + HCO3- [extracellular]
   Genes: SLCO1A2 or SLCO1B1 Closed in the default model.

401. MAR07685
   hydroxide [extracellular] + THF [cytosol] <=> hydroxide [cytosol] + THF [extracellular]
   Genes: SLC19A1
   Evidence: PMID 9602167
   MetaNetX MNXR104811

402. MAR07686
   hydroxide [cytosol] + thiamin-P [extracellular] <=> hydroxide [extracellular] + thiamin-P [cytosol]
   Genes: SLC19A1
   Evidence: PMID 9602167
   MetaNetX MNXR104822

403. MAR07687
   3 hydroxide [extracellular] + thiamin-PPP [cytosol] => 3 hydroxide [cytosol] + thiamin-PPP [extracellular]
   Genes: SLC19A1
   Evidence: PMID 9602167
   MetaNetX MNXR104826

404. MAR08745
   hydroxide [cytosol] + thiamin-P [mitochondria] => hydroxide [mitochondria] + thiamin-P [cytosol]
   MetaNetX MNXR104822 Closed in the default model.

405. Thiamine Monophosphate Transport in via Anion Antiport
   H2O [cytosol] + thiamin-P [extracellular] <=> H2O [extracellular] + thiamin-P [cytosol]
   Genes: SLC19A1
   Evidence: PMID 10542220, 14770311
   MetaNetX MNXR104822

406. Thiamine Monophosphate Transport, Mitochondrial
   H2O [mitochondria] + thiamin-P [cytosol] => H2O [cytosol] + thiamin-P [mitochondria]
   Evidence: PMID 12014993, 9755848
   MetaNetX MNXR104822 Closed in the default model.

407. Hydroxyprogesterone Transport, Antiport
   20alpha-hydroxy-4-pregnen-3-one [extracellular] + hydroxide [cytosol] <=> 20alpha-hydroxy-4-pregnen-3-one [cytosol] + hydroxide [extracellular]
   Genes: SLC19A1
   Evidence: PMID 17687501

408. MAR07977
   20alpha-hydroxy-4-pregnen-3-one [cytosol] <=> 20alpha-hydroxy-4-pregnen-3-one [extracellular]
   MetaNetX MNXR95899

409. Hydroxyprogesterone Transport, Active
   20alpha-hydroxy-4-pregnen-3-one [extracellular] + ATP [cytosol] + H2O [cytosol] + Na+ [extracellular] => 20alpha-hydroxy-4-pregnen-3-one [cytosol] + ADP [cytosol] + H+ [cytosol] + Na+ [cytosol] + Pi [cytosol]
   Evidence: PMID 14980004 Closed in the default model.

410. Transport of Trans-4-Coumarate, Extracellular
   4-coumarate [cytosol] + hydroxide [extracellular] <=> hydroxide [cytosol] + 4-coumarate [extracellular]
   Genes: SLC22A11
   Evidence: PMID 21538853, 17229912

411. Transport by Rfc into Extracellular Space
   hydroxide [cytosol] + 5,10-methylene-THF [extracellular] <=> 5,10-methylene-THF [cytosol] + hydroxide [extracellular]
   Genes: SLC19A1
   Evidence: PMID 12852262

412. MAR03950
   5,10-methylene-THF [cytosol] <=> 5,10-methylene-THF [mitochondria]
   MetaNetX MNXR101630

413. Transport by ABCa11 into Extracellular Space
   5,10-methylene-THF [cytosol] + ATP [cytosol] + H2O [cytosol] => ADP [cytosol] + H+ [cytosol] + Pi [cytosol] + 5,10-methylene-THF [extracellular]
   Genes: ABCB4 or ABCC2 or ABCC1 or ABCC5 or ABCG2 or ABCC11 or ABCC4
   Evidence: PMID 21568705 Closed in the default model.

414. Transport by Pcet into Extracellular Space
   H+ [extracellular] + 5,10-methylene-THF [extracellular] => 5,10-methylene-THF [cytosol] + H+ [cytosol]
   Genes: SLC46A1
   Evidence: PMID 24653705, 23609145 Closed in the default model.

415. Transport by Folr into Extracellular Space, EC 3.6.3.44
   5,10-methylene-THF [extracellular] => 5,10-methylene-THF [cytosol]
   Genes: FOLR1 or FOLR3 or FOLR2
   Evidence: PMID 21568705 Closed in the default model.

416. Tetrahydrofolate Transport via Anion Antiport
   H2O [cytosol] + THF [extracellular] <=> H2O [extracellular] + THF [cytosol]
   Genes: SLC19A1
   Evidence: PMID 11375437, 14770311
   MetaNetX MNXR104811

417. MAR03952
   THF [cytosol] <=> THF [mitochondria]
   MetaNetX MNXR104812

418. MAR08134
   THF [cytosol] <=> THF [lysosome]
   MetaNetX MNXR104812

419. MAR06524
   chloride [extracellular] + Na+ [extracellular] => chloride [cytosol] + Na+ [cytosol]
   Genes: SLC12A3 Closed in the default model.

420. MAR06525
   chloride [extracellular] + HCO3- [cytosol] => chloride [cytosol] + HCO3- [extracellular]
   Genes: SLC4A1 or CELSR3 or SLC26A4 or SLC26A3 or SLC4A9 or SLC4A3 or SLC4A2 Closed in the default model.

421. MAR06526
   2 chloride [extracellular] + Na+ [extracellular] + NH4+ [extracellular] => 2 chloride [cytosol] + Na+ [cytosol] + NH4+ [cytosol]
   Genes: SLC12A2 or SLC12A1

422. MAR06527
   chloride [extracellular] + NH4+ [extracellular] => chloride [cytosol] + NH4+ [cytosol]
   Genes: SLC12A7 or SLC12A4 or SLC12A6 Closed in the default model.

423. MAR06529
   chloride [extracellular] + 2 formate [cytosol] => chloride [cytosol] + 2 formate [extracellular]
   Genes: SLC26A4

424. MAR06038
   formate [extracellular] + L-lactate [cytosol] => formate [cytosol] + L-lactate [extracellular]
   Genes: SLC16A8 or SLC16A6 or SLC16A7 or SLC16A3 or SLC16A1 or SLC16A4 or SLC16A5
   Evidence: PMID 12739169
   MetaNetX MNXR106019 Closed in the default model.

425. MAR06040
   formate [cytosol] + retinoate [extracellular] => formate [extracellular] + retinoate [cytosol]
   Genes: SLC16A8 or SLC16A6 or SLC16A7 or SLC16A3 or SLC16A1 or SLC16A4 or SLC16A5
   Evidence: PMID 12739169
   MetaNetX MNXR106021 Closed in the default model.

426. MAR06041
   (R)-3-hydroxybutanoate [cytosol] + formate [extracellular] => (R)-3-hydroxybutanoate [extracellular] + formate [cytosol]
   Genes: SLC16A8 or SLC16A6 or SLC16A7 or SLC16A3 or SLC16A1 or SLC16A4 or SLC16A5
   Evidence: PMID 12739169
   MetaNetX MNXR106022 Closed in the default model.

427. MAR08670
   2 chloride [extracellular] + formate [cytosol] => 2 chloride [cytosol] + formate [extracellular]
   Genes: SLC26A6
   MetaNetX MNXR96763 Closed in the default model.

428. MAR04944
   formate [cytosol] <=> formate [mitochondria]
   Genes: SLC19A1
   Evidence: PMID 11300510, 16171773, 18288723, 3768436, 911815
   Rhea 29682, 29679; MetaNetX MNXR99620

429. MAR08871
   formate [cytosol] <=> formate [nucleus]
   Rhea 29682, 29679; MetaNetX MNXR99625

430. MAR04942
   formate [cytosol] <=> formate [endoplasmic reticulum]
   Genes: SLC19A1
   Evidence: PMID 11300510, 16171773, 18288723, 3768436, 911815
   Rhea 29682, 29679; MetaNetX MNXR99620

431. MAR08722
   retinoate [cytosol] => retinoate [endoplasmic reticulum]
   MetaNetX MNXR103426

432. MAR05998
   H+ [extracellular] + L-lactate [extracellular] => H+ [cytosol] + L-lactate [cytosol]
   Genes: SLC16A8 or SLC16A6 or SLC16A7 or SLC16A3 or SLC16A1 or SLC16A4 or SLC16A5
   Evidence: PMID 12739169, 18305372 Closed in the default model.

433. MAR06018
   L-lactate [cytosol] + pyruvate [extracellular] => L-lactate [extracellular] + pyruvate [cytosol]
   Genes: SLC16A8 or SLC16A6 or SLC16A7 or SLC16A3 or SLC16A1 or SLC16A4 or SLC16A5
   Evidence: PMID 12739169
   MetaNetX MNXR105999 Closed in the default model.

434. MAR06011
   2-hydroxybutyrate [cytosol] + L-lactate [extracellular] => 2-hydroxybutyrate [extracellular] + L-lactate [cytosol]
   Genes: SLC16A8 or SLC16A6 or SLC16A7 or SLC16A3 or SLC16A1 or SLC16A4 or SLC16A5
   Evidence: PMID 12739169
   MetaNetX MNXR105992 Closed in the default model.

435. MAR06042
   L-lactate [cytosol] + propanoate [extracellular] => L-lactate [extracellular] + propanoate [cytosol]
   Genes: SLC16A8 or SLC16A6 or SLC16A7 or SLC16A3 or SLC16A1 or SLC16A4 or SLC16A5
   Evidence: PMID 12739169
   MetaNetX MNXR106023 Closed in the default model.

436. MAR06050
   (R)-3-hydroxybutanoate [cytosol] + L-lactate [extracellular] => (R)-3-hydroxybutanoate [extracellular] + L-lactate [cytosol]
   Genes: SLC16A8 or SLC16A6 or SLC16A7 or SLC16A3 or SLC16A1 or SLC16A4 or SLC16A5
   Evidence: PMID 12739169
   MetaNetX MNXR106031 Closed in the default model.

437. MAR06048
   butyrate [extracellular] + L-lactate [cytosol] => butyrate [cytosol] + L-lactate [extracellular]
   Genes: SLC16A8 or SLC16A6 or SLC16A7 or SLC16A3 or SLC16A1 or SLC16A4 or SLC16A5
   Evidence: PMID 12739169
   MetaNetX MNXR106029 Closed in the default model.